One subsystem of FNEB7-bin-4 (celawson87/reverseEcology), a genome-scale metabolic model of an organism or community that the file does not name: 4 reactions and 5 genes.
The model file names no subsystems; reactions are grouped by the subsystem or pathway that their identifiers have in BiGG, VMH, KEGG or MetaCyc, so a group may be only a fragment of its pathway.

1. Palmitoyl-CoA:retinol O-acyltransferase, EC 2.3.1.76
   Palmitoyl-CoA + Retinol <=> CoA + Retinol palmitate  (cytosol)
   Genes: FNEB7-bin-4_CDS_4247

2. Acyl-CoA:retinol O-acyltransferase, EC 2.3.1.76
   Retinol + Acyl-CoA <=> CoA + H+ + Retinyl ester  (cytosol)
   Genes: FNEB7-bin-4_CDS_4247

3. Retinol:NAD+ oxidoreductase, EC 1.1.1.1, 1.1.1.105
   NAD + Retinol <=> NADH + H+ + Retinal  (cytosol)
   Genes: FNEB7-bin-4_CDS_4877 or FNEB7-bin-4_CDS_3563 or FNEB7-bin-4_CDS_4866 or FNEB7-bin-4_CDS_4916

4. Palmitoyl-CoA:retinol O-acyltransferase, EC 2.3.1.76
   Palmitoyl-CoA + 11-cis-Retinol <=> CoA + 11-cis-Retinyl palmitate  (cytosol)
   Genes: FNEB7-bin-4_CDS_4247

Subsystem: Retinol metabolism